Pyruvate metabolism in Thioalkalivibrio sp. (strain HL-EbGR7)
Subsystem of Path2Models BMID000000141449, a genome-scale metabolic model of Thioalkalivibrio sp. (strain HL-EbGR7). It holds 41 reactions and 57 genes.
The model assigns no subsystems; reactions are grouped by the KEGG pathway of their KEGG reaction, so a group may be only a fragment of its pathway. Arrows are two-way because the pipeline did not curate directions.

1. Acetyl-CoA:acetyl-CoA C-acetyltransferase, EC 2.3.1.16, 2.3.1.9
   CoA + acetoacetyl-CoA(4-) <-> 2 acetyl-CoA(4-)  (intracellular)
   Genes: Tgr7_1514

2. acetyl-CoA:enzyme N6-(dihydrolipoyl)lysine S-acetyltransferase, EC 2.3.1.12
   dihydrolipoylprotein + acetyl-CoA(4-) <-> CoA + [Dihydrolipoyllysine-residue acetyltransferase] S-acetyldihydrolipoyllysine  (intracellular)
   Genes: Tgr7_2455 or Tgr7_0145 or Tgr7_2256 or Tgr7_2454 or Tgr7_2456

3. R03270, EC 1.2.4.1
   H(+) + [Dihydrolipoyllysine-residue acetyltransferase] S-acetyldihydrolipoyllysine + Thiamine diphosphate <-> 2-Hydroxyethyl-ThPP + Enzyme N6-(lipoyl)lysine  (intracellular)
   Genes: Tgr7_2456 or Tgr7_0145 or Tgr7_2256 or Tgr7_2454 or Tgr7_2455

4. pyruvate:thiamin diphosphate acetaldehydetransferase (decarboxylating), EC 1.2.4.1, 2.2.1.6, 4.1.1.1
   H(+) + H(+) + pyruvate + Thiamine diphosphate <-> CO(2) + 2-Hydroxyethyl-ThPP  (intracellular)
   Genes: Tgr7_2456 or Tgr7_2157 or Tgr7_2158 or Tgr7_0145 or Tgr7_2256 or Tgr7_2454 or Tgr7_2455 or MetaCyc_GH5B_2500_MONOMER

5. phosphate:oxaloacetate carboxy-lyase (adding phosphate;phosphoenolpyruvate-forming), EC 4.1.1.31
   H(+) + oxaloacetate + phosphate <-> CO(2) + H2O + phosphoenolpyruvate  (intracellular)
   Genes: Tgr7_0875

6. (S)-Malate:NADP+ oxidoreductase(oxaloacetate-decarboxylating), EC 1.1.1.38, 1.1.1.39, 1.1.1.40, 4.1.1.3
   CO(2) + pyruvate + NADPH <-> NADP(+) + (S)-malate  (intracellular)
   Genes: Tgr7_1729 or Tgr7_2970 or MetaCyc_GH5B_3018_MONOMER or MetaCyc_GH5B_1756_MONOMER or MetaCyc_GH5B_3017_MONOMER

7. (S)-malate hydro-lyase (fumarate-forming), EC 4.2.1.2
   H2O + fumarate(2-) <-> (S)-malate  (intracellular)
   Genes: Tgr7_1848 or MetaCyc_GH5B_1876_MONOMER

8. (S)-malate:NAD+ oxidoreductase, EC 1.1.1.299, 1.1.1.37, 1.1.1.38
   H(+) + NADH(2-) + oxaloacetate <-> NAD(+) + (S)-malate  (intracellular)
   Genes: Tgr7_2971 or MetaCyc_GH5B_1049_MONOMER

9. (S)-Malate:(acceptor) oxidoreductase, EC 1.1.5.4, 1.1.99.16
   H(+) + FAD + (S)-malate <-> H(+) + FADH2 + oxaloacetate  (intracellular)
   Genes: Tgr7_2603

10. Pyruvate:carbon-dioxide ligase (ADP-forming), EC 6.4.1.1
   pyruvate + ATP + bicarbonate <-> H(+) + oxaloacetate + ADP + phosphate  (intracellular)
   Genes: Tgr7_1915 or Tgr7_1916 or MetaCyc_GH5B_1945_MONOMER or MetaCyc_GH5B_1946_MONOMER

11. (S)-Lactate:oxaloacetate oxidoreductase, EC 1.1.99.7
   pyruvate + (S)-malate <-> (S)-lactate + oxaloacetate  (intracellular)
   Genes: Tgr7_1919

12. (S)-Lactate:NAD+ oxidoreductase, EC 1.1.1.27
   H(+) + NADH(2-) + pyruvate <-> (S)-lactate + NAD(+)  (intracellular)
   Genes: Tgr7_1919 or MetaCyc_GH5B_1949_MONOMER

13. (S)-Lactate:ferricytochrome-c 2-oxidoreductase, EC 1.1.2.3
   2 H(+) + pyruvate + 2 ferrocytochrome c <-> (S)-lactate + 2 ferricytochrome c  (intracellular)
   Genes: Tgr7_1919

14. (S)-lactaldehyde:NAD+ oxidoreductase, EC 1.2.1.-, 1.2.1.21, 1.2.1.22
   H2O + (S)-lactaldehyde + NAD(+) <-> 2 H(+) + NADH(2-) + (S)-lactate  (intracellular)

15. enzyme N6-(dihydrolipoyl)lysine:NAD+ oxidoreductase, EC 1.8.1.4
   H(+) + NADH(2-) + Enzyme N6-(lipoyl)lysine <-> dihydrolipoylprotein + NAD(+)  (intracellular)
   Genes: Tgr7_0145 or Tgr7_2256 or Tgr7_2454 or Tgr7_0078 or Tgr7_0079 or Tgr7_2455 or Tgr7_2456

16. (R)-Lactate:NAD+ oxidoreductase, EC 1.1.1.28
   H(+) + NADH(2-) + pyruvate <-> (R)-lactate + NAD(+)  (intracellular)
   Genes: Tgr7_0755 or MetaCyc_GH5B_916_MONOMER

17. (R)-S-Lactoylglutathione hydrolase, EC 3.1.2.6
   H(+) + (R)-lactate + glutathione <-> (R)-S-lactoylglutathionate(1-) + H2O  (intracellular)
   Genes: Tgr7_1299

18. (R)-S-Lactoylglutathione methylglyoxal-lyase (isomerizing), EC 4.4.1.5
   methylglyoxal + glutathione <-> (R)-S-lactoylglutathionate(1-)  (intracellular)
   Genes: Tgr7_0016 or MetaCyc_GH5B_16_MONOMER

19. (S)-malate:NAD+ oxidoreductase (decarboxylating), EC 1.1.1.38, 1.1.1.39, 1.1.1.40, 4.1.1.3
   NAD(+) + (S)-malate <-> NADH(2-) + CO(2) + pyruvate  (intracellular)
   Genes: Tgr7_1729 or Tgr7_2970 or MetaCyc_GH5B_3018_MONOMER

20. pyruvate:ferredoxin 2-oxidoreductase (CoA-acetylating), EC 1.2.7.-, 1.2.7.1
   H(+) + CO(2) + reduced ferredoxin + acetyl-CoA(4-) <-> CoA + oxidized ferredoxin + pyruvate  (intracellular)
   Genes: Tgr7_0145 or Tgr7_2256 or Tgr7_2454 or Tgr7_2455 or Tgr7_2456

21. ATP:pyruvate 2-O-phosphotransferase, EC 2.7.1.40
   pyruvate + ATP <-> H(+) + ADP + phosphoenolpyruvate  (intracellular)
   Genes: Tgr7_2890 or Tgr7_3178 or Tgr7_2052 or Tgr7_2934 or MetaCyc_GH5B_269_MONOMER or MetaCyc_GH5B_2936_MONOMER or MetaCyc_GH5B_3227_MONOMER

22. ATP:pyruvate,water phosphotransferase, EC 2.7.9.2
   H2O + pyruvate + ATP <-> 2 H(+) + AMP + phosphoenolpyruvate + phosphate  (intracellular)
   Genes: Tgr7_2934 or Tgr7_2890 or Tgr7_3178 or MetaCyc_GH5B_2980_MONOMER

23. NTP:pyruvate O2-phosphotransferase, EC 2.7.1.40
   pyruvate + ribonucleoside triphosphate <-> ribonucleoside diphosphate + phosphoenolpyruvate  (intracellular)
   Genes: Tgr7_2890 or Tgr7_3178 or Tgr7_2934

24. ATP:oxaloacetate carboxy-lyase (transphosphorylating;phosphoenolpyruvate-forming), EC 4.1.1.49
   CO(2) + ADP + phosphoenolpyruvate <-> ATP + oxaloacetate  (intracellular)
   Genes: Tgr7_0875

25. GTP:oxaloacetate carboxy-lyase (adding GTP;phosphoenolpyruvate-forming), EC 4.1.1.32
   H(+) + oxaloacetate + GTP <-> CO(2) + GDP(2-) + phosphoenolpyruvate  (intracellular)
   Genes: Tgr7_0875

26. ITP:oxaloacetate carboxy-lyase (adding ITP; phosphoenolpyruvate-forming), EC 4.1.1.32, 4.1.1.49
   H(+) + CO(2) + phosphoenolpyruvate + IDP <-> ITP(3-) + oxaloacetate  (intracellular)
   Genes: Tgr7_0875

27. oxaloacetate carboxy-lyase (pyruvate-forming), EC 1.1.1.38, 1.1.1.40, 4.1.1.-, 4.1.1.3
   H(+) + oxaloacetate <-> CO(2) + pyruvate  (intracellular)
   Genes: Tgr7_1915 or Tgr7_1916

28. Acetyl-CoA:formate C-acetyltransferase, EC 1.97.1.4, 2.3.1.54
   CoA + pyruvate <-> acetyl-CoA(4-) + formate  (intracellular)
   Genes: Tgr7_0145 or Tgr7_2256 or Tgr7_2454 or Tgr7_2455 or Tgr7_2456

29. acetyl-CoA:3-methyl-2-oxobutanoate C-acetyltransferase (thioester-hydrolysing, carboxymethyl-forming), EC 2.3.3.13, 4.1.3.12
   H2O + acetyl-CoA(4-) + 3-methyl-2-oxobutanoate <-> H(+) + CoA + (2S)-2-isopropylmalate(2-)  (intracellular)
   Genes: Tgr7_2153 or MetaCyc_GH5B_2186_MONOMER

30. acetyl-CoA:glyoxylate C-acetyltransferase (thioester-hydrolysing, carboxymethyl-forming), EC 2.3.3.9, 4.1.3.2
   H2O + acetyl-CoA(4-) + glyoxylate <-> H(+) + CoA + (S)-malate  (intracellular)
   Genes: Tgr7_2550 or MetaCyc_GH5B_2594_MONOMER

31. (S)-malate:NADP+ oxidoreductase, EC 1.1.1.299, 1.1.1.82
   H(+) + oxaloacetate + NADPH <-> NADP(+) + (S)-malate  (intracellular)
   Genes: Tgr7_2971 or MetaCyc_GH5B_3018_MONOMER

32. acetyl adenylate:CoA acetyltransferase, EC 6.2.1.1
   H(+) + AMP + acetyl-CoA(4-) <-> CoA + acetyl AMP  (intracellular)
   Genes: Tgr7_1019

33. ATP:acetate adenylyltransferase, EC 6.2.1.1
   H(+) + acetate + ATP <-> diphosphate(3-) + acetyl AMP  (intracellular)
   Genes: Tgr7_1019

34. Acetyl-CoA:carbon-dioxide ligase (ADP-forming), EC 6.4.1.2
   H(+) + malonyl-CoA(5-) + ADP + phosphate <-> acetyl-CoA(4-) + ATP + bicarbonate  (intracellular)
   Genes: Tgr7_0368 or Tgr7_0369 or Tgr7_1177 or Tgr7_1255

35. Acetate:CoA ligase (ADP-forming), EC 6.2.1.13
   CoA + acetate + ATP <-> acetyl-CoA(4-) + ADP + phosphate  (intracellular)
   Genes: Tgr7_1019

36. acetyl-CoA:phosphate acetyltransferase, EC 2.3.1.8
   CoA + acetyl phosphate(2-) <-> acetyl-CoA(4-) + phosphate  (intracellular)
   Genes: MetaCyc_GH5B_1756_MONOMER

37. acetaldehyde:NAD+ oxidoreductase (CoA-acetylating), EC 1.2.1.10
   H(+) + NADH(2-) + acetyl-CoA(4-) <-> CoA + acetaldehyde + NAD(+)  (intracellular)
   Genes: MetaCyc_GH5B_333_MONOMER

38. Acetaldehyde:NAD+ oxidoreductase, EC 1.17.1.4, 1.2.1.18, 1.2.1.19, 1.2.1.21, 1.2.1.22, 1.2.1.24, 1.2.1.28, 1.2.1.3, 1.2.1.31, 1.2.1.32, 1.2.1.36, 1.2.1.39, 1.2.1.41, 1.2.1.46, 1.2.1.47, 1.2.1.48, 1.2.1.5, 1.2.1.69, 1.2.1.8, 1.5.1.12
   H2O + acetaldehyde + NAD(+) <-> 2 H(+) + NADH(2-) + acetate  (intracellular)
   Genes: MetaCyc_GH5B_333_MONOMER

39. Acetyl phosphate phosphohydrolase, EC 3.6.1.7
   H2O + acetyl phosphate(2-) <-> H(+) + acetate + phosphate  (intracellular)
   Genes: Tgr7_2243

40. ATP:acetate phosphotransferase, EC 2.7.2.1, 2.7.2.15
   acetyl phosphate(2-) + ADP <-> acetate + ATP  (intracellular)
   Genes: MetaCyc_GH5B_3343_MONOMER

41. Succinate:ubiquinone oxidoreductase, EC 1.3.5.1
   succinate(2-) + Ubiquinone <-> Ubiquinol + fumarate(2-)  (intracellular)
   Genes: Tgr7_1465 or Tgr7_1466 or Tgr7_1467 or Tgr7_1481